One subsystem of AGORA2 Escherichia coli BL21, a genome-scale metabolic model of Escherichia coli BL21, version 2.01: 14 reactions and 14 genes.

1. 4-amino-5-hydroxymethyl-2-methylpyrimidine synthetase
   5-amino-1-(5-phospho-D-ribosyl)imidazole + H2O → 4-Amino-5-hydroxymethyl-2-methylpyrimidine + glycolaldehyde + 0.5 O2 + phosphate  (cytosol)
   Genes: SR36_RS20135

2. hydroxymethylpyrimidine kinase (ATP), EC 2.7.1.49
   4-Amino-5-hydroxymethyl-2-methylpyrimidine + ATP → 4-Amino-2-methyl-5-phosphomethylpyrimidine + ADP + H+  (cytosol)
   Genes: SR36_RS10350

3. phosphomethylpyrimidine kinase, EC 2.7.4.7
   4-Amino-2-methyl-5-phosphomethylpyrimidine + ATP → 2-Methyl-4-amino-5-hydroxymethylpyrimidine diphosphate + ADP  (cytosol)
   Genes: 511693.5.2130_18.peg

4. thiamine-phosphate diphosphorylase, EC 2.5.1.3
   2-Methyl-4-amino-5-hydroxymethylpyrimidine diphosphate + 4-Methyl-5-(2-phosphoethyl)-thiazole + H+ → Diphosphate + Thiamin monophosphate  (cytosol)
   Genes: SR36_RS20130

5. Thiamin Phosphatase, EC 3.1.3.1, 3.1.3.100, 3.1.3.2
   H2O + Thiamin monophosphate → phosphate + Thiamin  (cytosol)

6. thiamine kinase, EC 2.7.1.89
   ATP + Thiamin → ADP + H+ + Thiamin monophosphate  (cytosol)
   Genes: SR36_RS05665

7. thiamine-phosphate kinase, EC 2.7.4.16
   ATP + Thiamin monophosphate → ADP + Thiamine diphosphate  (cytosol)
   Genes: SR36_RS01915

8. Thiamine-phosphate diphosphorylase
   2-Methyl-4-amino-5-hydroxymethylpyrimidine diphosphate + 4-Methyl-5-[2-(phosphonooxy)ethyl]-1,3-thiazole-2-carboxylate + 2 H+ ⇌ CO2 + Diphosphate + Thiamin monophosphate  (cytosol)
   Genes: 511693.5.4088_5.peg

9. 4-amino-2-methyl-5-phosphomethylpyrimidine synthetase
   5-amino-1-(5-phospho-D-ribosyl)imidazole + H2O + NAD+ → 4-Amino-2-methyl-5-phosphomethylpyrimidine + 2 Formate + 3 H+ + NADH  (cytosol)

10. 4-amino-2-methyl-5-phosphomethylpyrimidine synthetase
   5-amino-1-(5-phospho-D-ribosyl)imidazole + S-Adenosyl-L-methionine → 4-Amino-2-methyl-5-phosphomethylpyrimidine + carbon monoxide + 5-Deoxyadenosine + Formate + 2 H+ + L-methionine  (cytosol)
   Genes: 511693.5.4089_16.peg

11. hydroxyethylthiazole kinase, EC 2.7.1.50
   4-Methyl-5-(2-hydroxyethyl)-thiazole + ATP → 4-Methyl-5-(2-phosphoethyl)-thiazole + ADP + H+  (cytosol)
   Genes: SR36_RS10355

12. tRNA uracil 4-sulfurtransferase
   Adenylyl-[ThiS protein] + S-sulfanylcysteine-[IscS protein] + NADPH ⇌ AMP + HS-[IscS protein] + NADP+ + Thiocarboxy-[ThiS protein]  (cytosol)
   Genes: 511693.5.404_21.peg

13. Thiazole synthase
   1-deoxy-D-xylulose 5-phosphate + Iminoglycine + Thiocarboxy-[ThiS protein] ⇌ 2-[(2R,5Z)-2-Carboxy-4-methylthiazol-5(2H)-ylidene]ethyl phosphate + 2 H2O + H+ + [ThiS protein]  (cytosol)
   Genes: 511693.5.4085.peg

14. thiazole phosphate synthesis
   ATP + L-cysteine + 1-deoxy-D-xylulose 5-phosphate + L-tyrosine → 4-Hydroxy-benzyl alcohol + 4-Methyl-5-(2-phosphoethyl)-thiazole + L-alanine + AMP + CO2 + H2O + H+ + Diphosphate  (cytosol)
   Genes: unknown gene and SR36_RS20120 and SR36_RS20115 and unknown genes and SR36_RS20125

Genes: SR36_RS20135, 511693.5.4089_16.peg, 511693.5.4085.peg, SR36_RS10355, SR36_RS10350, 511693.5.2130_18.peg, 511693.5.404_21.peg, SR36_RS20120, SR36_RS20115, SR36_RS20125, SR36_RS05665, SR36_RS01915, SR36_RS20130, 511693.5.4088_5.peg

Subsystem: Thiamine metabolism